One subsystem of KBase model GCF_000012645.1, a genome-scale metabolic model of Prochlorococcus marinus str. MIT 9312: 5 reactions and 6 genes.
The model file names no subsystems; reactions are grouped by the subsystem or pathway that their identifiers have in BiGG, VMH, KEGG or MetaCyc, so a group may be only a fragment of its pathway.

1. GTP:alpha-D-mannose-1-phosphate guanylyltransferase, EC 2.7.7.13
   GTP + D-Mannose1-phosphate <-> PPi + GDP-mannose  (cytosol)
   Genes: PMT9312_RS00780
   KEGG R00885

2. GDP-mannose 4,6-hydro-lyase (GDP-4-dehydro-6-deoxy-D-mannose-forming), EC 4.2.1.47
   GDP-mannose -> H2O + GDP-4-dehydro-D-rhamnose  (cytosol)
   Genes: PMT9312_RS06800
   KEGG R00888

3. GDP-L-fucose:NADP+ 4-oxidoreductase (3,5-epimerizing), EC 1.1.1.271
   NADP + GDP-L-fucose <-> NADPH + H+ + GDP-4-dehydro-D-rhamnose  (cytosol)
   Genes: PMT9312_RS06795
   KEGG R05692

4. GDP:D-mannose-1-phosphate guanylyltransferase, EC 2.7.7.22
   GDP + D-Mannose1-phosphate <-> Phosphate + GDP-mannose  (cytosol)
   Genes: PMT9312_RS06790 and PMT9312_RS06870
   KEGG R00883

5. D-Fructose 1-phosphate D-glyceraldehyde-3-phosphate-lyase, EC 4.1.2.13
   D-fructose-1-phosphate <-> Glycerone-phosphate + D-Glyceraldehyde  (cytosol)
   Genes: PMT9312_RS04045
   KEGG R02568

Genes: PMT9312_RS06800, PMT9312_RS00780, PMT9312_RS04045, PMT9312_RS06790, PMT9312_RS06870, PMT9312_RS06795

Subsystem: Fructose and mannose metabolism